Metabolite Repair in an organism or community that the file does not name
Subsystem of YH_bin_26_pep (JianfengLiu1/Biohydrogen_GEMs_iMeta), a genome-scale metabolic model of an organism or community that the file does not name. It holds 6 reactions and 1 gene.
The model file names no subsystems; reactions are grouped by the subsystem or pathway that their identifiers have in BiGG, VMH, KEGG or MetaCyc, so a group may be only a fragment of its pathway.

1. NADH hydratase (NADHHR)
   H2O + NADH → (R)-NADHX  (cytosol)
   Genes: none (spontaneous)

2. NADHX epimerase (NADHXE)
   Adenosine 5'-(3-{5-[(2S)-5-carbamoyl-2-hydroxy-3,4-dihydropyridin-1-yl]-5-deoxy-?-D-ribofuranosyl} dihydrogen diphosphate) ⇌ (R)-NADHX  (cytosol)
   Genes: YH_bin_26_GM000361

3. NADHX dehydratase (NADHXD)
   ADP + Adenosine 5'-(3-{5-[(2S)-5-carbamoyl-2-hydroxy-3,4-dihydropyridin-1-yl]-5-deoxy-?-D-ribofuranosyl} dihydrogen diphosphate) → AMP + H+ + NADH + Phosphate  (cytosol)
   Genes: YH_bin_26_GM000361

4. NADPH hydratase (NADPHHR)
   H2O + NADPH → (R)-NADPHX  (cytosol)
   Genes: none (spontaneous)

5. NADPHX epimerase (NADPHXE)
   (R)-NADPHX ⇌ (S)-NADPHX  (cytosol)
   Genes: YH_bin_26_GM000361

6. NADPHX dehydratase (NADPHXD)
   ADP + (S)-NADPHX → AMP + H+ + NADPH + Phosphate  (cytosol)
   Genes: YH_bin_26_GM000361